Cardiolipin Biosynthesis CL(8:0/8:0/14:0/25:0) (SMP0288424)

Organism: Homo sapiens
Category: Metabolite Pathway / Metabolic

Description
Cardiolipin (CL) is an important component of the inner mitochondrial membrane where it constitutes about 20% of the total lipid composition. It is essential for the optimal function of numerous enzymes that are involved in mitochondrial energy metabolism (Wikipedia). Cardiolipin biosynthesis occurs mainly in the mitochondria, but there also exists an alternative synthesis route for CDP-diacylglycerol that takes place in the endoplasmic reticulum. This second route may supplement this pathway. All membrane-localized enzymes are coloured dark green in the image. First, dihydroxyacetone phosphate (or glycerone phosphate) from glycolysis is used by the cytosolic enzyme glycerol-3-phosphate dehydrogenase [NAD(+)] to synthesize sn-glycerol 3-phosphate. Second, the mitochondrial outer membrane enzyme glycerol-3-phosphate acyltransferase esterifies an acyl-group to the sn-1 position of sn-glycerol 3-phosphate to form 1-acyl-sn-glycerol 3-phosphate (lysophosphatidic acid or LPA). Third, the enzyme 1-acyl-sn-glycerol-3-phosphate acyltransferase converts LPA into phosphatidic acid (PA or 1,2-diacyl-sn-glycerol 3-phosphate) by esterifying an acyl-group to the sn-2 position of the glycerol backbone. PA is then transferred to the inner mitochondrial membrane to continue cardiolipin synthesis. Fourth, magnesium-dependent phosphatidate cytidylyltransferase catalyzes the conversion of PA into CDP-diacylglycerol. Fifth, CDP-diacylglycerol--glycerol-3-phosphate 3-phosphatidyltransferase synthesizes phosphatidylglycerophosphate (PGP). Sixth, phosphatidylglycerophosphatase and protein-tyrosine phosphatase dephosphorylates PGP to form phosphatidylglycerol (PG). Last, cardiolipin synthase catalyzes the synthesis of cardiolipin by transferring a phosphatidyl group from a second CDP-diacylglycerol to PG. It requires a divalent metal cation cofactor.

Reactions among these elements
1. Dihydroxyacetone phosphate + NADH => Glycerol 3-phosphate + NAD; enzyme: Glycerol-3-phosphate dehydrogenase [NAD(+)], cytoplasmic (GPD1)
2. Octanoyl-CoA + Glycerol 3-phosphate => Coenzyme A + LysoPA(8:0/0:0); enzyme: Glycerol-3-phosphate acyltransferase (GPAM)
3. LysoPA(8:0/0:0) + Octanoyl-CoA => Coenzyme A + PA(8:0/8:0); enzyme: 1-Acyl-sn-glycerol-3-phosphate acyltransferase epsilon

Proteins
Glycerol-3-phosphate dehydrogenase [NAD(+)], cytoplasmic (GPD1, P21695); 1-Acyl-sn-glycerol-3-phosphate acyltransferase epsilon (AGPAT5, Q9NUQ2); Phosphatidate cytidylyltransferase 2 (CDS2, O95674); CDP-diacylglycerol--glycerol-3-phosphate 3-phosphatidyltransferase, mitochondrial (PGS1, Q32NB8); Phosphatidylglycerophosphatase and protein-tyrosine phosphatase 1 (PTPMT1, Q8WUK0); Cardiolipin synthase (CRLS1, Q9UJA2); Glycerol-3-phosphate acyltransferase

Genes in the diagram
GPAM

Metabolites
Coenzyme A; Cytidine monophosphate; Cytidine triphosphate; Dihydroxyacetone phosphate; Glycerol 3-phosphate; Hydrogen Ion; LysoPA(8:0/0:0); NAD; NADH; Octanoyl-CoA; PA(8:0/8:0); PG(16:0/16:0); Phosphate; Pyrophosphate; Water

References
PMID 16678169, PMID 21173190, PMID 22409430, PMID 16460752, PMID 24549054, PMID 7772607, PMID 14702039, PMID 17974005